A KEGG organism pathway
Organism: Microbulbifer sp. GL-2 (Prokaryotes > Bacteria > other Gammaproteobacteria > Microbulbifer) (part 3 of 8)
The steps and any description are KEGG's general ones. This genome's genes are matched to them by orthology.

Reaction sequence 19:
(4) N-Acetyl-alpha-D-glucosamine 1-phosphate <=> UDP-N-acetyl-alpha-D-glucosamine. UTP + N-Acetyl-alpha-D-glucosamine 1-phosphate <=> Diphosphate + UDP-N-acetyl-alpha-D-glucosamine (R00416, EC 2.7.7.23). Catalysed by bifunctional UDP-N-acetylglucosamine pyrophosphorylase / glucosamine-1-phosphate N-acetyltransferase: glmU.
(5) UDP-N-acetyl-alpha-D-glucosamine <=> UDP-N-acetyl-3-(1-carboxyvinyl)-D-glucosamine. Phosphoenolpyruvate + UDP-N-acetyl-alpha-D-glucosamine <=> UDP-N-acetyl-3-(1-carboxyvinyl)-D-glucosamine + Orthophosphate (R00660, EC 2.5.1.7). Catalysed by UDP-N-acetylglucosamine 1-carboxyvinyltransferase: murA (GL2_23690).
(6) UDP-N-acetyl-3-(1-carboxyvinyl)-D-glucosamine <=> UDP-N-acetylmuramate. UDP-N-acetylmuramate + NAD+ <=> UDP-N-acetyl-3-(1-carboxyvinyl)-D-glucosamine + NADH + H+ (R03191, EC 1.3.1.98). Catalysed by UDP-N-acetylmuramate dehydrogenase: murB (GL2_34340). Alternatively: UDP-N-acetylmuramate + NADP+ <=> UDP-N-acetyl-3-(1-carboxyvinyl)-D-glucosamine + NADPH + H+ (R03192, EC 1.3.1.98). Catalysed by UDP-N-acetylmuramate dehydrogenase: murB.

Reaction sequence 20:
(1) Chorismate <=> Anthranilate. Chorismate + Ammonia <=> Anthranilate + Pyruvate + H2O (R00985, EC 4.1.3.27). Catalysed by anthranilate synthase component I: trpE (GL2_09290); anthranilate synthase component II: trpG (GL2_09270). Alternatively: Chorismate + L-Glutamine <=> Anthranilate + Pyruvate + L-Glutamate (R00986, EC 4.1.3.27). Catalysed by anthranilate synthase component I: trpE; anthranilate synthase component II: trpG.
(2) Anthranilate <=> N-(5-Phospho-D-ribosyl)anthranilate. N-(5-Phospho-D-ribosyl)anthranilate + Diphosphate <=> Anthranilate + 5-Phospho-alpha-D-ribose 1-diphosphate (R01073, EC 2.4.2.18). Catalysed by anthranilate phosphoribosyltransferase: trpD (GL2_09260).
(3) N-(5-Phospho-D-ribosyl)anthranilate <=> 1-(2-Carboxyphenylamino)-1-deoxy-D-ribulose 5-phosphate (R03509, EC 5.3.1.24). Catalysed by phosphoribosylanthranilate isomerase: trpF (GL2_27380).
(4) 1-(2-Carboxyphenylamino)-1-deoxy-D-ribulose 5-phosphate <=> Indoleglycerol phosphate. 1-(2-Carboxyphenylamino)-1-deoxy-D-ribulose 5-phosphate <=> Indoleglycerol phosphate + CO2 + H2O (R03508, EC 4.1.1.48). Catalysed by indole-3-glycerol phosphate synthase: trpC (GL2_09240).
(5) Indoleglycerol phosphate <=> L-Tryptophan. L-Serine + Indoleglycerol phosphate <=> L-Tryptophan + D-Glyceraldehyde 3-phosphate + H2O (R02722, EC 4.2.1.20). Catalysed by tryptophan synthase alpha chain: trpA (GL2_27400); tryptophan synthase beta chain: trpB (GL2_27390).

Reaction sequence 21:
(1) L-Glutamate <=> N-Acetyl-L-glutamate. Acetyl-CoA + L-Glutamate <=> CoA + N-Acetyl-L-glutamate (R00259, EC 2.3.1.1). Catalysed by glutamate N-acetyltransferase / amino-acid N-acetyltransferase: argJ (GL2_24120); amino-acid N-acetyltransferase: argA (GL2_17650).
(2) N-Acetyl-L-glutamate <=> N-Acetyl-L-glutamate 5-phosphate. ATP + N-Acetyl-L-glutamate <=> ADP + N-Acetyl-L-glutamate 5-phosphate (R02649, EC 2.7.2.8). Catalysed by acetylglutamate kinase: argB (GL2_14640).
(3) N-Acetyl-L-glutamate 5-phosphate <=> N-Acetyl-L-glutamate 5-semialdehyde. N-Acetyl-L-glutamate 5-semialdehyde + Orthophosphate + NADP+ <=> N-Acetyl-L-glutamate 5-phosphate + NADPH + H+ (R03443, EC 1.2.1.38). Catalysed by N-acetyl-gamma-glutamyl-phosphate reductase: argC (GL2_08970).
(4) N-Acetyl-L-glutamate 5-semialdehyde <=> N-Acetylornithine. N-Acetylornithine + 2-Oxoglutarate <=> N-Acetyl-L-glutamate 5-semialdehyde + L-Glutamate (R02283, EC 2.6.1.11). Catalysed by acetylornithine/N-succinyldiaminopimelate aminotransferase: argD_1.
(5) N-Acetylornithine <=> L-Ornithine. N-Acetylornithine + H2O <=> Acetate + L-Ornithine (R00669, EC 3.5.1.16). Catalysed by acetylornithine deacetylase: argE (GL2_17660). Alternatively: N-Acetylornithine + L-Glutamate <=> L-Ornithine + N-Acetyl-L-glutamate (R02282, EC 2.3.1.35). Catalysed by glutamate N-acetyltransferase / amino-acid N-acetyltransferase: argJ.

Reaction sequence 22:
(1) Acetyl-CoA + Oxaloacetate <=> Citrate. Reaction R00351 (gltA, prpC), as in step 1 of reaction sequence 5.
(2) Citrate <=> cis-Aconitate. Reaction R01325 (GL2_02710, GL2_28540, acnB), as in step 2 of reaction sequence 5.
(3) cis-Aconitate <=> Isocitrate. Reaction R01900 (GL2_02710, GL2_28540, acnB), as in step 2 of reaction sequence 5.
(4) Isocitrate <=> Glyoxylate. Isocitrate <=> Succinate + Glyoxylate (R00479, EC 4.1.3.1). Catalysed by isocitrate/methylisocitrate lyase: GL2_38020.
(5) Acetyl-CoA + Glyoxylate <=> (S)-Malate. (S)-Malate + CoA <=> Acetyl-CoA + H2O + Glyoxylate (R00472, EC 2.3.3.9). Catalysed by malate synthase: glcB (GL2_38000).
(6) (S)-Malate <=> Oxaloacetate. Reaction R00342 (mdh), as in step 10 of reaction sequence 5.

Reaction sequence 23:
(1) IMP <=> Xanthosine 5'-phosphate. IMP + NAD+ + H2O <=> Xanthosine 5'-phosphate + NADH + H+ (R01130, EC 1.1.1.205). Catalysed by IMP dehydrogenase: guaB (GL2_01320).
(2) Xanthosine 5'-phosphate <=> GMP. ATP + Xanthosine 5'-phosphate + Ammonia <=> AMP + Diphosphate + GMP (R01230, EC 6.3.5.2). Catalysed by GMP synthase (glutamine-hydrolysing): guaA (GL2_01310). Alternatively: ATP + Xanthosine 5'-phosphate + L-Glutamine + H2O <=> AMP + Diphosphate + GMP + L-Glutamate (R01231, EC 6.3.5.2). Catalysed by GMP synthase (glutamine-hydrolysing): guaA.
(3) GMP <=> GDP. ATP + GMP <=> ADP + GDP (R00332, EC 2.7.4.8). Catalysed by guanylate kinase: gmk (GL2_14540).
(4) GDP <=> GTP. ATP + GDP <=> ADP + GTP (R00330, EC 2.7.4.6). Catalysed by nucleoside-diphosphate kinase: ndk.

Reaction sequence 24:
(1) UMP <=> UDP. ATP + UMP <=> ADP + UDP (R00158, EC 2.7.4.22). Catalysed by uridylate kinase: pyrH (GL2_01010).
(2) UDP <=> UTP. ATP + UDP <=> ADP + UTP (R00156, EC 2.7.4.6). Catalysed by nucleoside-diphosphate kinase: ndk.
(3) UTP <=> CTP. ATP + UTP + Ammonia <=> ADP + Orthophosphate + CTP (R00571, EC 6.3.4.2). Catalysed by CTP synthase: pyrG (GL2_27050). Alternatively: ATP + UTP + L-Glutamine + H2O <=> ADP + Orthophosphate + CTP + L-Glutamate (R00573, EC 6.3.4.2). Catalysed by CTP synthase: pyrG.
(4) CTP <=> CDP. ATP + CDP <=> ADP + CTP (R00570, EC 2.7.4.6). Catalysed by nucleoside-diphosphate kinase: ndk.

Reaction sequence 25:
(1) L-Aspartate <=> Iminoaspartate. L-Aspartate + Oxygen <=> Iminoaspartate + Hydrogen peroxide (R00481, EC 1.4.3.16). Catalysed by L-aspartate oxidase: nadB (GL2_00430).
(2) Iminoaspartate <=> Quinolinate. Quinolinate + 2 H2O + Orthophosphate <=> Iminoaspartate + Glycerone phosphate (R04292, EC 2.5.1.72). Catalysed by quinolinate synthase: nadA (GL2_06310).
(3) Quinolinate <=> Nicotinate D-ribonucleotide. Nicotinate D-ribonucleotide + Diphosphate + CO2 <=> Quinolinate + 5-Phospho-alpha-D-ribose 1-diphosphate (R03348, EC 2.4.2.19). Catalysed by nicotinate-nucleotide pyrophosphorylase (carboxylating): nadC (GL2_02250).
(4) Nicotinate D-ribonucleotide <=> Deamino-NAD+. ATP + Nicotinate D-ribonucleotide <=> Diphosphate + Deamino-NAD+ (R03005, EC 2.7.7.18). Catalysed by nicotinate-nucleotide adenylyltransferase: nadD (GL2_22160).
(5) Deamino-NAD+ <=> NAD+. ATP + Deamino-NAD+ + L-Glutamine + H2O <=> AMP + Diphosphate + NAD+ + L-Glutamate (R00257, EC 6.3.5.1). Catalysed by NAD+ synthase (glutamine-hydrolysing): nadE (GL2_07740).

Reaction sequence 26:
(1) Pantothenate <=> D-4'-Phosphopantothenate. ATP + Pantothenate <=> ADP + D-4'-Phosphopantothenate (R03018, EC 2.7.1.33). Catalysed by type III pantothenate kinase: coaX (GL2_08810).
(2) D-4'-Phosphopantothenate <=> (R)-4'-Phosphopantothenoyl-L-cysteine. CTP + D-4'-Phosphopantothenate + L-Cysteine <=> CMP + Diphosphate + (R)-4'-Phosphopantothenoyl-L-cysteine (R04231, EC 6.3.2.5). Catalysed by phosphopantothenoylcysteine decarboxylase / phosphopantothenate---cysteine ligase: coaBC (GL2_14660).
(3) (R)-4'-Phosphopantothenoyl-L-cysteine <=> Pantetheine 4'-phosphate. (R)-4'-Phosphopantothenoyl-L-cysteine <=> Pantetheine 4'-phosphate + CO2 (R03269, EC 4.1.1.36). Catalysed by phosphopantothenoylcysteine decarboxylase / phosphopantothenate---cysteine ligase: coaBC.
(4) Pantetheine 4'-phosphate <=> Dephospho-CoA. ATP + Pantetheine 4'-phosphate <=> Diphosphate + Dephospho-CoA (R03035, EC 2.7.7.3). Catalysed by pantetheine-phosphate adenylyltransferase: coaD (GL2_14740).
(5) Dephospho-CoA <=> CoA. ATP + Dephospho-CoA <=> ADP + CoA (R00130, EC 2.7.1.24). Catalysed by dephospho-CoA kinase: coaE (GL2_24150).

Reaction sequence 27:
(1) Pimeloyl-[acyl-carrier protein] <=> 8-Amino-7-oxononanoate. Pimeloyl-[acyl-carrier protein] + L-Alanine <=> 8-Amino-7-oxononanoate + Acyl-carrier protein + CO2 (R10124, EC 2.3.1.47). Catalysed by 8-amino-7-oxononanoate synthase: bioF (GL2_09910).
(2) New starting compound: Pimeloyl-CoA <=> 8-Amino-7-oxononanoate. Pimeloyl-CoA + L-Alanine <=> 8-Amino-7-oxononanoate + CoA + CO2 (R03210, EC 2.3.1.47). Catalysed by 8-amino-7-oxononanoate synthase: bioF.
(3) 8-Amino-7-oxononanoate <=> 7,8-Diaminononanoate. S-Adenosyl-L-methionine + 8-Amino-7-oxononanoate <=> S-Adenosyl-4-methylthio-2-oxobutanoate + 7,8-Diaminononanoate (R03231, EC 2.6.1.62). Catalysed by adenosylmethionine---8-amino-7-oxononanoate aminotransferase: bioA (GL2_26120).
(4) 7,8-Diaminononanoate <=> Dethiobiotin. ATP + 7,8-Diaminononanoate + CO2 <=> ADP + Orthophosphate + Dethiobiotin (R03182, EC 6.3.3.3). Catalysed by dethiobiotin synthetase: bioD (GL2_09880).
(5) Dethiobiotin <=> Biotin. Dethiobiotin + Sulfur donor + 2 S-Adenosyl-L-methionine + 2 e- + 2 H+ <=> Biotin + 2 L-Methionine + 2 5'-Deoxyadenosine (R01078, EC 2.8.1.6). Catalysed by biotin synthase: bioB (GL2_09920).

Reaction sequence 28:
(1) GTP <=> (8S)-3',8-Cyclo-7,8-dihydroguanosine 5'-triphosphate. GTP + S-Adenosyl-L-methionine + Reduced acceptor <=> (8S)-3',8-Cyclo-7,8-dihydroguanosine 5'-triphosphate + 5'-Deoxyadenosine + L-Methionine + Acceptor (R09394, EC 4.1.99.22). Catalysed by GTP 3',8-cyclase: moaA (GL2_11920).
(2) (8S)-3',8-Cyclo-7,8-dihydroguanosine 5'-triphosphate <=> Precursor Z. (8S)-3',8-Cyclo-7,8-dihydroguanosine 5'-triphosphate + H2O <=> Precursor Z + Diphosphate (R11372, EC 4.6.1.17). Catalysed by cyclic pyranopterin monophosphate synthase: moaC (GL2_11890).
(3) Precursor Z <=> Molybdopterin. Precursor Z + 2 Thiocarboxy-[sulfur-carrier protein] <=> Molybdopterin + 2 Sulfur-carrier protein (R09395, EC 2.8.1.12). Catalysed by molybdopterin synthase catalytic subunit: moaE (GL2_11870).
(4) Molybdopterin <=> Adenylated molybdopterin. ATP + Molybdopterin <=> Diphosphate + Adenylated molybdopterin (R09726, EC 2.7.7.75). Catalysed by molybdopterin adenylyltransferase: moaB2 (GL2_11900).
(5) Adenylated molybdopterin <=> Molybdoenzyme molybdenum cofactor. Adenylated molybdopterin + Molybdate <=> Molybdoenzyme molybdenum cofactor + AMP + H2O (R09735, EC 2.10.1.1). Catalysed by molybdopterin molybdotransferase: moeA (GL2_11810).

Reaction sequence 29:
(1) IMP <=> N6-(1,2-Dicarboxyethyl)-AMP. GTP + IMP + L-Aspartate <=> GDP + Orthophosphate + N6-(1,2-Dicarboxyethyl)-AMP (R01135, EC 6.3.4.4). Catalysed by adenylosuccinate synthase: purA (GL2_10910).
(2) N6-(1,2-Dicarboxyethyl)-AMP <=> AMP. N6-(1,2-Dicarboxyethyl)-AMP <=> Fumarate + AMP (R01083, EC 4.3.2.2). Catalysed by adenylosuccinate lyase: GL2_37790.
(3) AMP <=> ADP. ATP + AMP <=> 2 ADP (R00127, EC 2.7.4.3). Catalysed by adenylate kinase: adk (GL2_00230).
(4) ADP <=> ATP. ATP + NDP <=> ADP + Nucleoside triphosphate (R00331, EC 2.7.4.6). Catalysed by nucleoside-diphosphate kinase: ndk.

Reaction sequence 30:
(1) D-Ribulose 5-phosphate <=> D-Arabinose 5-phosphate. D-Arabinose 5-phosphate <=> D-Ribulose 5-phosphate (R01530, EC 5.3.1.13). Catalysed by arabinose-5-phosphate isomerase: kdsD (GL2_23660).
(2) D-Arabinose 5-phosphate <=> 3-Deoxy-D-manno-octulosonate 8-phosphate. 3-Deoxy-D-manno-octulosonate 8-phosphate + Orthophosphate <=> Phosphoenolpyruvate + D-Arabinose 5-phosphate + H2O (R03254, EC 2.5.1.55). Catalysed by 2-dehydro-3-deoxyphosphooctonate aldolase (KDO 8-P synthase): kdsA (GL2_27070).
(3) 3-Deoxy-D-manno-octulosonate 8-phosphate <=> 3-Deoxy-D-manno-octulosonate. 3-Deoxy-D-manno-octulosonate 8-phosphate + H2O <=> 3-Deoxy-D-manno-octulosonate + Orthophosphate (R03350, EC 3.1.3.45). Catalysed by 3-deoxy-D-manno-octulosonate 8-phosphate phosphatase (KDO 8-P phosphatase): GL2_23650.
(4) 3-Deoxy-D-manno-octulosonate <=> CMP-3-deoxy-D-manno-octulosonate. CTP + 3-Deoxy-D-manno-octulosonate <=> Diphosphate + CMP-3-deoxy-D-manno-octulosonate (R03351, EC 2.7.7.38). Catalysed by 3-deoxy-manno-octulosonate cytidylyltransferase (CMP-KDO synthetase): kdsB (GL2_34330).

Reaction sequence 31 (genes listed for only part of it):
(1) L-Histidine <=> Urocanate. L-Histidine <=> Urocanate + Ammonia (R01168, EC 4.3.1.3). Catalysed by histidine ammonia-lyase: GL2_12810, hutH (GL2_15780), GL2_36620.
(2) Urocanate <=> 4-Imidazolone-5-propanoate. 4-Imidazolone-5-propanoate <=> Urocanate + H2O (R02914, EC 4.2.1.49). Catalysed by urocanate hydratase: hutU (GL2_15790).
(3) 4-Imidazolone-5-propanoate <=> N-Formimino-L-glutamate. 4-Imidazolone-5-propanoate + H2O <=> N-Formimino-L-glutamate (R02288, EC 3.5.2.7). Catalysed by imidazolonepropionase: hutI (GL2_15810).
(4) N-Formimino-L-glutamate <=> N-Formyl-L-glutamate. Reaction R02286. No gene is listed for this step.
(5) N-Formyl-L-glutamate <=> L-Glutamate. Reaction R00525. No gene is listed for this step.
- Alternative to steps 4-5: N-Formimino-L-glutamate <=> L-Glutamate. N-Formimino-L-glutamate + H2O <=> L-Glutamate + Formamide (R02285, EC 3.5.3.8). Catalysed by formiminoglutamase: hutG (GL2_15820).

Reaction sequence 32:
(1) beta-D-Glucose 6-phosphate <=> D-Glucono-1,5-lactone 6-phosphate. Reaction R02736 (zwf), as in step 1 of reaction sequence 4.
(2) D-Glucono-1,5-lactone 6-phosphate <=> 6-Phospho-D-gluconate. Reaction R02035 (pgl), as in step 2 of reaction sequence 4.
(3) 6-Phospho-D-gluconate <=> 2-Dehydro-3-deoxy-6-phospho-D-gluconate. 6-Phospho-D-gluconate <=> 2-Dehydro-3-deoxy-6-phospho-D-gluconate + H2O (R02036, EC 4.2.1.12). Catalysed by phosphogluconate dehydratase: edd (GL2_22960).
(4) 2-Dehydro-3-deoxy-6-phospho-D-gluconate <=> D-Glyceraldehyde 3-phosphate + Pyruvate (R05605, EC 4.1.2.14). Catalysed by 2-dehydro-3-deoxyphosphogluconate aldolase / (4S)-4-hydroxy-2-oxoglutarate aldolase: kdgA (GL2_22990).

Reaction sequence 33:
(1) Glycine + Lipoylprotein <=> [Protein]-S8-aminomethyldihydrolipoyllysine + CO2 (R03425, EC 1.4.4.2). Catalysed by glycine cleavage system P protein (glycine dehydrogenase): gcvP (GL2_04410).
(2) [Protein]-S8-aminomethyldihydrolipoyllysine + Tetrahydrofolate <=> Dihydrolipoylprotein + 5,10-Methylenetetrahydrofolate + Ammonia (R04125, EC 2.1.2.10). Catalysed by glycine cleavage system T protein (aminomethyltransferase): gcvT (GL2_17430).
(3) Dihydrolipoylprotein <=> Lipoylprotein. Dihydrolipoylprotein + NAD+ <=> Lipoylprotein + NADH + H+ (R03815, EC 1.8.1.4). Catalysed by dihydrolipoyl dehydrogenase: lpdG.
(4) From the substrate of step 2: Glycine + Tetrahydrofolate <=> Ammonia + 5,10-Methylenetetrahydrofolate. Glycine + Tetrahydrofolate + NAD+ <=> 5,10-Methylenetetrahydrofolate + Ammonia + CO2 + NADH + H+ (R01221, EC 1.4.1.27). Catalysed by glycine cleavage system P protein (glycine dehydrogenase): gcvP; dihydrolipoyl dehydrogenase: lpdG; glycine cleavage system T protein (aminomethyltransferase): gcvT; glycine cleavage system H protein: gcvH (GL2_17440).

Reaction sequence 34:
(1) 3-Methyl-2-oxobutanoic acid + Acetyl-CoA <=> alpha-Isopropylmalate. alpha-Isopropylmalate + CoA <=> Acetyl-CoA + 3-Methyl-2-oxobutanoic acid + H2O (R01213, EC 2.3.3.13). Catalysed by 2-isopropylmalate synthase: leuA (GL2_07330).
(2) alpha-Isopropylmalate => (2R,3S)-3-Isopropylmalate. alpha-Isopropylmalate <=> 2-Isopropylmaleate + H2O (R03968, EC 4.2.1.33). Catalysed by 3-isopropylmalate/(R)-2-methylmalate dehydratase large subunit: leuC (GL2_27310); 3-isopropylmalate/(R)-2-methylmalate dehydratase small subunit: leuD (GL2_27320). Then: (2R,3S)-3-Isopropylmalate <=> 2-Isopropylmaleate + H2O (R04001, EC 4.2.1.33). Catalysed by 3-isopropylmalate/(R)-2-methylmalate dehydratase large subunit: leuC; 3-isopropylmalate/(R)-2-methylmalate dehydratase small subunit: leuD.
(3) (2R,3S)-3-Isopropylmalate <=> 4-Methyl-2-oxopentanoate. (2R,3S)-3-Isopropylmalate + NAD+ <=> (2S)-2-Isopropyl-3-oxosuccinate + NADH + H+ (R04426, EC 1.1.1.85). Catalysed by 3-isopropylmalate dehydrogenase: leuB (GL2_27330). Then: 4-Methyl-2-oxopentanoate + CO2 <=> (2S)-2-Isopropyl-3-oxosuccinate (R01652). Non-enzymatic.

Reaction sequence 35 (genes listed for only part of it):
(1) Acetyl-CoA <=> Malonyl-CoA. ATP + Acetyl-CoA + HCO3- <=> ADP + Orthophosphate + Malonyl-CoA (R00742, EC 6.4.1.2). Catalysed by acetyl-CoA carboxylase, biotin carboxylase subunit: accC (GL2_09140); acetyl-CoA carboxylase carboxyl transferase subunit alpha: accA (GL2_26850); acetyl-CoA carboxylase carboxyl transferase subunit beta: accD (GL2_27410); acetyl-CoA carboxylase biotin carboxyl carrier protein: accB (GL2_09130).
(2) Malonyl-CoA <=> Malonyl-[acyl-carrier protein]. Malonyl-CoA + Acyl-carrier protein <=> CoA + Malonyl-[acyl-carrier protein] (R01626, EC 2.3.1.39). Catalysed by [acyl-carrier-protein] S-malonyltransferase: GL2_38370.
(3) From the substrate of step 1: Acetyl-CoA <=> Acetyl-[acyl-carrier protein]. Reaction R01624. No gene is listed for this step.
(4) Acetyl-[acyl-carrier protein] + Malonyl-[acyl-carrier protein] <=> Acetoacetyl-[acp]. Reaction R04355 (GL2_08030, GL2_12750, fabF_1, fabF_2), as in step 1 of reaction sequence 1.
- Alternative to steps 3-4: Acetyl-CoA + Malonyl-[acyl-carrier protein] <=> Acetoacetyl-[acp]. Acetyl-CoA + Malonyl-[acyl-carrier protein] <=> Acetoacetyl-[acp] + CoA + CO2 (R10707, EC 2.3.1.180). Catalysed by acetoacetyl-[acyl-carrier protein] synthase: fabY (GL2_29270).

Reaction sequence 36:
(1) D-Glucose 1-phosphate <=> dTDP-glucose. dTTP + D-Glucose 1-phosphate <=> Diphosphate + dTDP-glucose (R02328, EC 2.7.7.24). Catalysed by glucose-1-phosphate thymidylyltransferase: rmlA (GL2_04700).
(2) dTDP-glucose <=> dTDP-4-oxo-6-deoxy-D-glucose. dTDP-glucose <=> dTDP-4-oxo-6-deoxy-D-glucose + H2O (R06513, EC 4.2.1.46). Catalysed by dTDP-glucose 4,6-dehydratase: rfbB (GL2_04670).
(3) dTDP-4-oxo-6-deoxy-D-glucose <=> dTDP-4-dehydro-beta-L-rhamnose (R06514, EC 5.1.3.13). Catalysed by dTDP-4-dehydrorhamnose 3,5-epimerase: GL2_04690.
(4) dTDP-4-dehydro-beta-L-rhamnose <=> dTDP-L-rhamnose. dTDP-L-rhamnose + NADP+ <=> dTDP-4-dehydro-beta-L-rhamnose + NADPH + H+ (R02777, EC 1.1.1.133). Catalysed by dTDP-4-dehydrorhamnose reductase: rmlD (GL2_04680), GL2_08040.

Reaction sequence 37:
(1) Octanoyl-[acp] <=> [Lipoyl-carrier protein E2]-N6-octanoyl-L-lysine. Octanoyl-[acp] + Lipoyl-carrier protein E2 <=> [Lipoyl-carrier protein E2]-N6-octanoyl-L-lysine + Acyl-carrier protein (R12427, EC 2.3.1.181). Catalysed by lipoyl(octanoyl) transferase: lipB (GL2_22260).
(2) [Lipoyl-carrier protein E2]-N6-octanoyl-L-lysine <=> Enzyme N6-(dihydrolipoyl)lysine. [Lipoyl-carrier protein E2]-N6-octanoyl-L-lysine + [Fe-S] cluster scaffold protein carrying a [4Fe-4S]2+ cluster + 2 S-Adenosyl-L-methionine + 2 Reduced [2Fe-2S] ferredoxin + 8 H+ <=> Enzyme N6-(dihydrolipoyl)lysine + [Fe-S] cluster scaffold protein + 2 Hydrogen sulfide + 4 Fe2+ + 2 L-Methionine + 2 5'-Deoxyadenosine + 2 Oxidized [2Fe-2S] ferredoxin (R12423, EC 2.8.1.8). Catalysed by lipoyl synthase: lipA_3 (GL2_22270).
(3) From the substrate of step 1: Octanoyl-[acp] <=> [Glycine cleavage system H]-N6-octanoyl-L-lysine. Octanoyl-[acp] + Glycine cleavage system H <=> [Glycine cleavage system H]-N6-octanoyl-L-lysine + Acyl-carrier protein (R12428, EC 2.3.1.181). Catalysed by lipoyl(octanoyl) transferase: lipB.
(4) [Glycine cleavage system H]-N6-octanoyl-L-lysine <=> Dihydrolipoylprotein. [Glycine cleavage system H]-N6-octanoyl-L-lysine + [Fe-S] cluster scaffold protein carrying a [4Fe-4S]2+ cluster + 2 S-Adenosyl-L-methionine + 2 Reduced [2Fe-2S] ferredoxin + 8 H+ <=> Dihydrolipoylprotein + [Fe-S] cluster scaffold protein + 2 Hydrogen sulfide + 4 Fe2+ + 2 L-Methionine + 2 5'-Deoxyadenosine + 2 Oxidized [2Fe-2S] ferredoxin (R12424, EC 2.8.1.8). Catalysed by lipoyl synthase: lipA_3.

Reaction sequence 38:
(1) L-Lysine <=> N6-Hydroxy-L-lysine. L-Lysine + Oxygen + NADPH + H+ <=> N6-Hydroxy-L-lysine + NADP+ + H2O (R00448, EC 1.14.13.59). Catalysed by lysine N6-hydroxylase: iucD (GL2_22490).
(2) N6-Hydroxy-L-lysine <=> N6-Acetyl-N6-hydroxy-L-lysine. Acetyl-CoA + N6-Hydroxy-L-lysine <=> CoA + N6-Acetyl-N6-hydroxy-L-lysine (R03168, EC 2.3.1.102). Catalysed by acetyl CoA:N6-hydroxylysine acetyl transferase: iucB (GL2_22470).
(3) N6-Acetyl-N6-hydroxy-L-lysine + Citrate <=> N2-Citryl-N6-acetyl-N6-hydroxy-L-lysine. Citrate + N6-Acetyl-N6-hydroxy-L-lysine + ATP <=> N2-Citryl-N6-acetyl-N6-hydroxy-L-lysine + AMP + Diphosphate (R10090, EC 6.3.2.38). Catalysed by N2-citryl-N6-acetyl-N6-hydroxylysine synthase: iucA (GL2_22460).
(4) N2-Citryl-N6-acetyl-N6-hydroxy-L-lysine <=> Aerobactin. N2-Citryl-N6-acetyl-N6-hydroxy-L-lysine + N6-Acetyl-N6-hydroxy-L-lysine + ATP <=> Aerobactin + AMP + Diphosphate (R10091, EC 6.3.2.39). Catalysed by aerobactin synthase: iucC (GL2_22480).

Reaction sequence 39:
(1) 1,6-Anhydro-N-acetyl-beta-muramate <=> N-Acetylmuramic acid 6-phosphate. ATP + 1,6-Anhydro-N-acetyl-beta-muramate + H2O <=> ADP + N-Acetylmuramic acid 6-phosphate (R12755, EC 2.7.1.170). Catalysed by anhydro-N-acetylmuramic acid kinase: anmK (GL2_08930).
(2) N-Acetylmuramic acid 6-phosphate <=> N-Acetylmuramate. N-Acetylmuramic acid 6-phosphate + H2O <=> N-Acetylmuramate + Orthophosphate (R11785, EC 3.1.3.105). Catalysed by N-acetyl-D-muramate 6-phosphate phosphatase: gph2_1 (GL2_40840), gph2_2 (GL2_42860).
(3) N-Acetylmuramate <=> N-Acetylmuramic acid alpha-1-phosphate. N-Acetylmuramate + ATP <=> N-Acetylmuramic acid alpha-1-phosphate + ADP (R11024, EC 2.7.1.221). Catalysed by N-acetylmuramate 1-kinase: GL2_09320.
(4) N-Acetylmuramic acid alpha-1-phosphate <=> UDP-N-acetylmuramate. N-Acetylmuramic acid alpha-1-phosphate + UTP <=> UDP-N-acetylmuramate + Diphosphate (R11025, EC 2.7.7.99). Catalysed by N-acetyl-alpha-D-muramate 1-phosphate uridylyltransferase: GL2_09310.

Reaction sequence 40:
(1) 3-Phospho-D-glycerate <=> 3-Phosphonooxypyruvate. 3-Phospho-D-glycerate + NAD+ <=> 3-Phosphonooxypyruvate + NADH + H+ (R01513, EC 1.1.1.95). Catalysed by D-3-phosphoglycerate dehydrogenase / 2-oxoglutarate reductase: serA (GL2_16810).
(2) 3-Phosphonooxypyruvate <=> O-Phospho-L-serine. O-Phospho-L-serine + 2-Oxoglutarate <=> 3-Phosphonooxypyruvate + L-Glutamate (R04173, EC 2.6.1.52). Catalysed by phosphoserine aminotransferase: serC.
(3) O-Phospho-L-serine <=> L-Serine. O-Phospho-L-serine + H2O <=> L-Serine + Orthophosphate (R00582, EC 3.1.3.3). Catalysed by phosphoserine phosphatase: GL2_10150.

Reaction sequence 41:
(1) L-Glutamate <=> L-Glutamyl 5-phosphate. ATP + L-Glutamate <=> ADP + L-Glutamyl 5-phosphate (R00239, EC 2.7.2.11). Catalysed by glutamate 5-kinase: proB (GL2_07950).
(2) L-Glutamyl 5-phosphate <=> L-Glutamate 5-semialdehyde. L-Glutamate 5-semialdehyde + Orthophosphate + NADP+ <=> L-Glutamyl 5-phosphate + NADPH + H+ (R03313, EC 1.2.1.41). Catalysed by glutamate-5-semialdehyde dehydrogenase: proA (GL2_22150).
(3) L-Glutamate 5-semialdehyde <=> (S)-1-Pyrroline-5-carboxylate. L-Glutamate 5-semialdehyde <=> (S)-1-Pyrroline-5-carboxylate + H2O (R03314). Non-enzymatic.
(4) (S)-1-Pyrroline-5-carboxylate <=> L-Proline. L-Proline + NADP+ <=> (S)-1-Pyrroline-5-carboxylate + NADPH + H+ (R01251, EC 1.5.1.2). Catalysed by pyrroline-5-carboxylate reductase: proC (GL2_11480).

Reaction sequence 42:
(1) alpha-D-Glucose <=> alpha-D-Glucose 6-phosphate. Reaction R01786 (glk), as in step 1 of reaction sequence 9.
(2) alpha-D-Glucose 6-phosphate <=> D-Glucose 1-phosphate. D-Glucose 1-phosphate <=> alpha-D-Glucose 6-phosphate (R00959, EC 5.4.2.2). Catalysed by phosphomannomutase / phosphoglucomutase: GL2_14650.
(3) D-Glucose 1-phosphate <=> UDP-glucose. UTP + D-Glucose 1-phosphate <=> Diphosphate + UDP-glucose (R00289, EC 2.7.7.9). Catalysed by UTP--glucose-1-phosphate uridylyltransferase: galU_1 (GL2_04620), galU_2 (GL2_08010).

Reaction sequence 43:
(1) Choline <=> Betaine aldehyde. Choline + Acceptor <=> Betaine aldehyde + Reduced acceptor (R01025, EC 1.1.99.1). Catalysed by choline dehydrogenase: betA (GL2_35340).
(2) Betaine aldehyde <=> Betaine. Betaine aldehyde + NAD+ + H2O <=> Betaine + NADH + 2 H+ (R02565, EC 1.2.1.8). Catalysed by betaine-aldehyde dehydrogenase: betB (GL2_35350). Alternatively: Betaine aldehyde + NADP+ + H2O <=> Betaine + NADPH + 2 H+ (R02566, EC 1.2.1.8). Catalysed by betaine-aldehyde dehydrogenase: betB.

Reaction sequence 44:
(1) Nitrate <=> Nitrite. Nitrite + Acceptor + H2O <=> Nitrate + Reduced acceptor (R00798, EC 1.7.99.-). Catalysed by nitrate reductase / nitrite oxidoreductase, alpha subunit: GL2_12270; nitrate reductase / nitrite oxidoreductase, beta subunit: narH (GL2_12260); assimilatory nitrate reductase catalytic subunit: GL2_21000; nitrate reductase gamma subunit: narI (GL2_12240). Alternatively: Nitrate + Hydroquinone <=> Nitrite + Quinone + H2O (R09497, EC 1.7.5.1). Catalysed by nitrate reductase / nitrite oxidoreductase, alpha subunit: GL2_12270; nitrate reductase / nitrite oxidoreductase, beta subunit: narH; nitrate reductase gamma subunit: narI.
(2) Nitrite <=> Ammonia. Ammonia + 3 NAD+ + 2 H2O <=> Nitrite + 3 NADH + 3 H+ (R00787, EC 1.7.1.15). Catalysed by nitrite reductase (NADH) large subunit: GL2_21020; nitrite reductase (NADH) small subunit: nirD (GL2_21010).

Reaction sequence 45:
(1) Phosphatidate <=> CDP-diacylglycerol. CTP + Phosphatidate <=> Diphosphate + CDP-diacylglycerol (R01799, EC 2.7.7.41). Catalysed by phosphatidate cytidylyltransferase: cdsA (GL2_00980).
(2) CDP-diacylglycerol <=> Phosphatidylserine. CDP-diacylglycerol + L-Serine <=> CMP + Phosphatidylserine (R01800, EC 2.7.8.8). Catalysed by CDP-diacylglycerol---serine O-phosphatidyltransferase: pssA (GL2_07600).
(3) Phosphatidylserine <=> Phosphatidylethanolamine. Phosphatidylserine <=> Phosphatidylethanolamine + CO2 (R02055, EC 4.1.1.65). Catalysed by phosphatidylserine decarboxylase: GL2_11070.

Reaction sequence 46:
(1) Carbamoyl phosphate + L-Ornithine <=> L-Citrulline. Carbamoyl phosphate + L-Ornithine <=> Orthophosphate + L-Citrulline (R01398, EC 2.1.3.3). Catalysed by ornithine carbamoyltransferase: argF (GL2_24730).
(2) L-Citrulline + L-Aspartate <=> N-(L-Arginino)succinate. ATP + L-Citrulline + L-Aspartate <=> AMP + Diphosphate + N-(L-Arginino)succinate (R01954, EC 6.3.4.5). Catalysed by argininosuccinate synthase: argG (GL2_02360).
(3) N-(L-Arginino)succinate <=> L-Arginine + Fumarate. N-(L-Arginino)succinate <=> Fumarate + L-Arginine (R01086, EC 4.3.2.1). Catalysed by argininosuccinate lyase: argH (GL2_11580).

Reaction sequence 47:
(1) UDP-N-acetyl-alpha-D-glucosamine <=> UDP-2-acetamido-4-dehydro-2,6-dideoxyglucose. UDP-N-acetyl-alpha-D-glucosamine <=> UDP-2-acetamido-4-dehydro-2,6-dideoxyglucose + H2O (R10266, EC 4.2.1.135). Catalysed by UDP-N-acetylglucosamine 4,6-dehydratase: GL2_42710.
(2) UDP-2-acetamido-4-dehydro-2,6-dideoxyglucose <=> UDP-2-acetamido-2,6-dideoxy-alpha-D-glucose. UDP-2-acetamido-4-dehydro-2,6-dideoxyglucose + NADPH + H+ <=> UDP-2-acetamido-2,6-dideoxy-alpha-D-glucose + NADP+ (R12556, EC 1.1.1.426). Catalysed by UDP-N-acetyl-alpha-D-quinovosamine dehydrogenase: GL2_38840. Alternatively: UDP-2-acetamido-4-dehydro-2,6-dideoxyglucose + NADH + H+ <=> UDP-2-acetamido-2,6-dideoxy-alpha-D-glucose + NAD+ (R12760, EC 1.1.1.426). Catalysed by UDP-N-acetyl-alpha-D-quinovosamine dehydrogenase: GL2_38840.

Reaction sequence 48:
(1) D-Fructose 6-phosphate <=> D-Mannose 6-phosphate. D-Mannose 6-phosphate <=> D-Fructose 6-phosphate (R00772, EC 5.3.1.8). Catalysed by mannose-1-phosphate guanylyltransferase / mannose-6-phosphate isomerase: xanB (GL2_08070).
(2) D-Mannose 6-phosphate <=> D-Mannose 1-phosphate (R01818, EC 5.4.2.8). Catalysed by phosphomannomutase: GL2_08000; phosphomannomutase / phosphoglucomutase: GL2_14650.
(3) D-Mannose 1-phosphate <=> GDP-mannose. GTP + D-Mannose 1-phosphate <=> Diphosphate + GDP-mannose (R00885, EC 2.7.7.13). Catalysed by mannose-1-phosphate guanylyltransferase / mannose-6-phosphate isomerase: xanB.

Name of this pathway: Metabolic pathways - Microbulbifer sp. GL-2
KEGG pathway micz01100
